Vitamin B6 metabolism in Yarrowia lipolytica CLIB122
Subsystem of blankName (SysBioChalmers/Yarrowia_Multifactor), a genome-scale metabolic model of Yarrowia lipolytica CLIB122. It holds 7 reactions and 3 genes.

1. pyridoxine kinase
   ATP + pyridoxine + 0.0771562 prot_Q6CHH8 → H+_p+1 + ADP + pyridoxine 5'-phosphate  (cytoplasm)
   Genes: YALI0A08668g

2. pyridoxine 5'-phosphate oxidase
   oxygen + pyridoxine 5'-phosphate + 7.2622 prot_Q6C946 → hydrogen peroxide + pyridoxal 5'-phosphate  (cytoplasm)
   Genes: YALI0D14322g

3. pyridoxine 5'-phosphate oxidase (reversible)
   hydrogen peroxide + pyridoxal 5'-phosphate + 0.230278 prot_Q6C946 → oxygen + pyridoxine 5'-phosphate  (cytoplasm)
   Genes: YALI0D14322g

4. 4-hydroxy-L-threonine synthase
   4-(phosphonooxy)-L-threonine + H2O + 20.9355 prot_Q6C0N3 → 4-hydroxy-L-threonine + phosphate  (cytoplasm)
   Genes: YALI0F23221g

5. pyridoxamine 5'-phosphate oxidase
   oxygen + H2O + pyridoxamine 5'-phosphate + 52.6258 prot_Q6C946 → hydrogen peroxide + ammonium + pyridoxal 5'-phosphate  (cytoplasm)
   Genes: YALI0D14322g

6. pyridoxine oxidase
   oxygen + pyridoxine + 0.960631 prot_Q6C946 → hydrogen peroxide + pyridoxal  (cytoplasm)
   Genes: YALI0D14322g

7. pyridoxal oxidase
   0.5 oxygen + 2 H2O + ammonium + pyridoxal + 0.30879 prot_Q6C946 → 2 hydrogen peroxide + pyridoxamine  (cytoplasm)
   Genes: YALI0D14322g

Genes: YALI0A08668g, YALI0F23221g, YALI0D14322g